One subsystem of Fischerella-sp-NIES-3754 (paromita98/RECONSTRUCTION-OF-GENOME-SCALE-METABOLIC-MODEL), a genome-scale metabolic model of an organism or community that the file does not name: 3 reactions.

reaction | equation | compartment | EC | gene rule | PMID
2-amino-4-hydroxy-6-(D-erythro-1,2,3-trihydroxypropyl)-7,8-dihydropteridine glycolaldehyde-lyase | Dihydroneopterin → Glycolaldehyde + 6-hydroxymethyl dihydropterin | cytosol | 4.1.2.25 | - | -
ATP:2-amino-4-hydroxy-6-hydroxymethyl-7,8-dihydropteridine 6'-pyrophosphotransferase | ATP + 6-hydroxymethyl dihydropterin → H+ + AMP + 2-Amino-4-hydroxy-6-hydroxymethyl-7-8-dihydropteridinediphosphate | cytosol | 2.7.6.3 | - | -
2-amino-4-hydroxy-6-hydroxymethyldihydropteridine diphosphokinase | ATP + 2-amino-6-[1-hydroxyethyl]-7-methyl-7,8-dihydropterin → 2 H+ + AMP + [1-(2-amino-7-methyl-4-oxo-7,8-dihydro-3H-pteridin-6-yl)]ethyl diphosphate | cytosol | 2.7.6.3 | - | -

Subsystem: 6-hydroxymethyl-dihydropterin diphosphate biosynthesis II (Methanocaldococcus)